One subsystem of iCY1106 (Fxe/biomodels), a genome-scale metabolic model of an organism or community that the file does not name: 11 reactions and 14 genes.

- oxygen + homogentisate -> H+ + 4-maleylacetoacetate in the peroxisome. homogentisate 1,2-dioxygenase (EC 1.13.11.5), encoded by MA-112-135.
- 4-maleylacetoacetate -> 4-fumarylacetoacetate in the mitochondrion. Maleylacetoacetate isomerase (EC 5.2.1.2), encoded by (MA-101-338) or (MA-153-440).
- H2O + 4-fumarylacetoacetate -> H+ + fumarate + acetoacetate in the mitochondrion. Fumarylacetoacetase (EC 3.7.1.2), encoded by MA-153-161.
- H2O + 3-Fumarylpyruvate -> H+ + pyruvate + fumarate in the cytoplasm. acylpyruvate hydrolase (EC 3.7.1.5), encoded by MA-184-330.
- H2O + 3-Fumarylpyruvate -> pyruvate + H+ + fumarate in the mitochondrion. acylpyruvate hydrolase (EC 3.7.1.5), encoded by MA-153-161.
- 2-oxoglutarate + l-tyrosine <-> l-glutamate + 4-hydroxyphenylpyruvate in the cytoplasm. tyrosine aminotransferase (EC 2.6.1.1, 2.6.1.5, 2.6.1.9, 2.6.1.57), encoded by (MA-189-169) or (MA-112-65) or (MA-189-361) or (MA-270-196) or (MA-73-575).
- oxygen + 4-hydroxyphenylpyruvate -> CO2 + homogentisate in the cytoplasm. 4-hydroxyphenylpyruvate dioxygenase (EC 1.13.11.27), encoded by MA-184-552.
- oxygen + homogentisate -> H+ + 4-maleylacetoacetate in the cytoplasm. homogentisate 1,2-dioxygenase (EC 1.13.11.5), encoded by MA-112-135.
- 4-maleylacetoacetate -> 4-fumarylacetoacetate in the cytoplasm. Maleylacetoacetate isomerase (EC 5.2.1.2), encoded by MA-101-338.
- H2O + 4-fumarylacetoacetate -> H+ + acetoacetate + fumarate in the cytoplasm. Fumarylacetoacetase (EC 3.7.1.2), encoded by MA-190-8.
- 2-oxoglutarate + l-tyrosine <-> l-glutamate + 4-hydroxyphenylpyruvate in the mitochondrion. tyrosine aminotransferase (EC 2.6.1.1), encoded by (MA-334-14) or (MA-162-320).

Subsystem: Amino Acid Metabolism:Tyrosine metabolism